Zeatin biosynthesis in Clostridium saccharolyticum (strain ATCC 35040 / DSM 2544 / NRCC 2533 / WM1)
Subsystem of Path2Models BMID000000141057, a genome-scale metabolic model of Clostridium saccharolyticum (strain ATCC 35040 / DSM 2544 / NRCC 2533 / WM1). It holds 1 reaction and 1 gene.
The model assigns no subsystems; reactions are grouped by the KEGG pathway of their KEGG reaction, so a group may be only a fragment of its pathway. Arrows are two-way because the pipeline did not curate directions.

1. delta2-isopentenyl-diphosphate:tRNA isopentenyltransferase, EC 2.5.1.75, 2.5.1.8
   Dimethylallyl diphosphate + polynucleotide <=> diphosphate(3-) + tRNA containing 6-isopentenyladenosine  (intracellular)
   Genes: Closa_2049